Atribacterota (hariszaf/metabolic_toy_model): Folate biosynthesis
Organism: an organism or community that the file does not name
4 reactions and 3 genes.
The model file names no subsystems; reactions are grouped by the subsystem or pathway that their identifiers have in BiGG, VMH, KEGG or MetaCyc, so a group may be only a fragment of its pathway.

- 2,5-Diaminopyrimidine nucleoside triphosphate <-> 2,5-Diamino-6-(5'-triphosphoryl-3',4'-trihydroxy-2'-oxopentyl)- amino-4-oxopyrimidine in the cytosol. 2,5-Diaminopyrimidine nucleoside triphosphate mutase (EC 3.5.4.16), encoded by ENSB:FYJrFANvOoZQ7EK.
- 2,5-Diamino-6-(5'-triphosphoryl-3',4'-trihydroxy-2'-oxopentyl)- amino-4-oxopyrimidine -> H2O + 7,8-Dihydroneopterin 3'-triphosphate in the cytosol. 2-Amino-4-hydroxy-6-(erythro-1,2,3-trihydroxypropyl) dihydropteridine triphosphate hydrolase (EC 3.5.4.16), encoded by ENSB:Naqva-gRbUPAvBC.
- ATP + L-Glutamate + Dihydropteroate -> ADP + Phosphate + H+ + Dihydrofolate in the cytosol. 7,8-dihydropteroate:L-glutamate ligase (ADP-forming) (EC 6.3.2.12, 6.3.2.17), encoded by ENSB:tfIpvFTpSqZRO6f and ENSB:tfIpvFTpSqZRO6f.
- ATP + L-Glutamate + Tetrahydrofolate -> ADP + Phosphate + H+ + THF-L-glutamate in the cytosol. Tetrahydrofolate:L-glutamate gamma-ligase (ADP-forming) (EC 6.3.2.17), encoded by ENSB:tfIpvFTpSqZRO6f.

Genes: ENSB:Naqva-gRbUPAvBC, ENSB:FYJrFANvOoZQ7EK, ENSB:tfIpvFTpSqZRO6f